Vitamin B2 metabolism in Helicobacter pylori Hp H 24
Subsystem of AGORA2 Helicobacter pylori Hp H 24, a genome-scale metabolic model of Helicobacter pylori Hp H 24, version 2.01. It holds 11 reactions and 10 genes.
Reactions are grouped by the subsystem they have in other AGORA2 strains.

reaction | equation | compartment | EC | gene rule | PMID
DB4PS: 3,4-Dihydroxy-2-butanone-4-phosphate synthase | D-ribulose 5-phosphate(2-) => 3,4-dihydroxy-2-butanone 4-phosphate + Formate + H+ | cytoplasm | 4.1.99.12 | 992039.3.1084_6.peg | -
RBFSa: riboflavin synthase | 4-(1-D-Ribitylamino)-5-aminouracil + 3,4-dihydroxy-2-butanone 4-phosphate => 6,7-Dimethyl-8-(1-D-ribityl)lumazine + 2 H2O + phosphate | cytoplasm | 2.5.1.9 | 992039.3.190_8.peg | -
RBFSb: riboflavin synthase | 2 6,7-Dimethyl-8-(1-D-ribityl)lumazine => 4-(1-D-Ribitylamino)-5-aminouracil + Riboflavin | cytoplasm | 2.5.1.9 | 992039.3.172_10.peg | -
RBFK: Riboflavin Kinase | ATP + Riboflavin => ADP + FMN + H+ | cytoplasm | 2.7.1.26 | 992039.3.551_17_19.peg | -
FMNAT: FMN Adenylyltransferase | ATP + FMN + H+ => FAD + Diphosphate | cytoplasm | 2.7.7.2 | 992039.3.551_17_19.peg | -
DHPPDA2: diaminohydroxyphosphoribosylaminopryrimidine deaminase (25drapp) | 2,5-Diamino-6-(ribosylamino)-4-(3H)-pyrimidinone 5-phosphate + H2O + H+ => 5-Amino-6-(5-phosphoribosylamino)uracil + Ammonium | cytoplasm | 3.5.4.26 | 992039.3.70_2_5.peg | -
APRAUR: 5-amino-6-(5-phosphoribosylamino)uracil reductase | 5-Amino-6-(5-phosphoribosylamino)uracil + H+ + NADPH => 5-Amino-6-(5-phosphoribitylamino)uracil + NADP+ | cytoplasm | 1.1.1.193 | 992039.3.70_2_5.peg | -
FERO: Ferroxidase | 4 Fe2+ + 4 H+ + O2 => 4 Fe3+ + 2 H2O | cytoplasm | 1.16.3.1 | DV44_RS04505 | -
GTPCII: GTP cyclohydrolase II | GTP + 3 H2O => 2,5-Diamino-6-hydroxy-4-(5-phosphoribosylamino)-pyrimidine + Formate + 2 H+ + Diphosphate | cytoplasm | 3.5.4.25 | 992039.3."1081.peg or 992039.3.1084_6".peg | -
DHPPDA: diaminohydroxyphosphoribosylaminopyrimidine deaminase | 2,5-Diamino-6-hydroxy-4-(5-phosphoribosylamino)-pyrimidine + H2O + H+ => 5-Amino-6-(5-phosphoribosylamino)uracil + Ammonium | cytoplasm | 3.5.4.26 | DV44_RS02765 and DV44_RS02765 | -
GTPDPK: GTP diphosphokinase | ATP + GTP => AMP + Guanosine 3-diphosphate 5-triphosphate + H+ | cytoplasm | 2.7.6.5 | DV44_RS07430 | -

Genes: 992039.3.70_2_5.peg, 992039.3.1084_6.peg, DV44_RS02765, DV44_RS04505, 992039.3.551_17_19.peg, 992039.3."1081.peg, 992039.3.1084_6".peg, DV44_RS07430, 992039.3.190_8.peg, 992039.3.172_10.peg